A KEGG organism pathway
Organism: Rhizobium sp. SRDI969 (Prokaryotes > Bacteria > Alphaproteobacteria > Rhizobium)
Projected from a reference pathway through KEGG orthologs, so not all of it need apply to this organism.
Only part of this genome's gene assignments is listed here.

[Reactions]
  Acetyl-[acyl-carrier protein] + Malonyl-[acyl-carrier protein] => Acetoacetyl-[acp]. Acetyl-[acyl-carrier protein] + Malonyl-[acyl-carrier protein] <=> Acetoacetyl-[acp] + CO2 + Acyl-carrier protein (R04355, EC 2.3.1.179, 2.3.1.41). Catalysed by 3-oxoacyl-[acyl-carrier-protein] synthase I: fabB (N2A41_22830); 3-oxoacyl-[acyl-carrier-protein] synthase II: N2A41_11875.
  (3R)-3-Hydroxybutanoyl-[acyl-carrier protein] => But-2-enoyl-[acyl-carrier protein]. (3R)-3-Hydroxybutanoyl-[acyl-carrier protein] <=> But-2-enoyl-[acyl-carrier protein] + H2O (R04428, EC 4.2.1.59). Catalysed by 3-hydroxyacyl-[acyl-carrier protein] dehydratase / trans-2-decenoyl-[acyl-carrier protein] isomerase: fabA (N2A41_22825).
  But-2-enoyl-[acyl-carrier protein] => Butyryl-[acp]. Butyryl-[acp] + NAD+ <=> But-2-enoyl-[acyl-carrier protein] + NADH + H+ (R04429, EC 1.3.1.9). Catalysed by enoyl-[acyl-carrier protein] reductase I: fabI (N2A41_03270), fabI (N2A41_22835).
  But-2-enoyl-[acyl-carrier protein] => Butyryl-[acp]. Butyryl-[acp] + NADP+ <=> But-2-enoyl-[acyl-carrier protein] + NADPH + H+ (R04430, EC 1.3.1.10). Catalysed by enoyl-[acyl-carrier protein] reductase I: fabI.
  Butyryl-[acp] + Malonyl-[acyl-carrier protein] => 3-Oxohexanoyl-[acp]. Butyryl-[acp] + Malonyl-[acyl-carrier protein] <=> 3-Oxohexanoyl-[acp] + CO2 + Acyl-carrier protein (R04952, EC 2.3.1.179, 2.3.1.41). Catalysed by 3-oxoacyl-[acyl-carrier-protein] synthase I: fabB; 3-oxoacyl-[acyl-carrier-protein] synthase II: N2A41_11875.
  (3R)-3-Hydroxyhexanoyl-[acyl-carrier protein] => trans-Hex-2-enoyl-[acp]. (3R)-3-Hydroxyhexanoyl-[acyl-carrier protein] <=> trans-Hex-2-enoyl-[acp] + H2O (R04954, EC 4.2.1.59). Catalysed by 3-hydroxyacyl-[acyl-carrier protein] dehydratase / trans-2-decenoyl-[acyl-carrier protein] isomerase: fabA.
  trans-Hex-2-enoyl-[acp] => Hexanoyl-[acp]. Hexanoyl-[acp] + NAD+ <=> trans-Hex-2-enoyl-[acp] + NADH + H+ (R04955, EC 1.3.1.9). Catalysed by enoyl-[acyl-carrier protein] reductase I: fabI.
  trans-Hex-2-enoyl-[acp] => Hexanoyl-[acp]. Hexanoyl-[acp] + NADP+ <=> trans-Hex-2-enoyl-[acp] + NADPH + H+ (R04956, EC 1.3.1.10). Catalysed by enoyl-[acyl-carrier protein] reductase I: fabI.
  Hexanoyl-[acp] + Malonyl-[acyl-carrier protein] => 3-Oxooctanoyl-[acp]. Hexanoyl-[acp] + Malonyl-[acyl-carrier protein] <=> 3-Oxooctanoyl-[acp] + CO2 + Acyl-carrier protein (R04957, EC 2.3.1.179, 2.3.1.41). Catalysed by 3-oxoacyl-[acyl-carrier-protein] synthase I: fabB; 3-oxoacyl-[acyl-carrier-protein] synthase II: N2A41_11875.
  (3R)-3-Hydroxyoctanoyl-[acyl-carrier protein] => trans-Oct-2-enoyl-[acp]. (3R)-3-Hydroxyoctanoyl-[acyl-carrier protein] <=> trans-Oct-2-enoyl-[acp] + H2O (R04537, EC 4.2.1.59). Catalysed by 3-hydroxyacyl-[acyl-carrier protein] dehydratase / trans-2-decenoyl-[acyl-carrier protein] isomerase: fabA.
  trans-Oct-2-enoyl-[acp] => Octanoyl-[acp]. Octanoyl-[acp] + NAD+ <=> trans-Oct-2-enoyl-[acp] + NADH + H+ (R04958, EC 1.3.1.9). Catalysed by enoyl-[acyl-carrier protein] reductase I: fabI.
  trans-Oct-2-enoyl-[acp] => Octanoyl-[acp]. Octanoyl-[acp] + NADP+ <=> trans-Oct-2-enoyl-[acp] + NADPH + H+ (R04959, EC 1.3.1.10). Catalysed by enoyl-[acyl-carrier protein] reductase I: fabI.
  Octanoyl-[acp] + Malonyl-[acyl-carrier protein] => 3-Oxodecanoyl-[acp]. Octanoyl-[acp] + Malonyl-[acyl-carrier protein] <=> 3-Oxodecanoyl-[acp] + CO2 + Acyl-carrier protein (R04960, EC 2.3.1.179, 2.3.1.41). Catalysed by 3-oxoacyl-[acyl-carrier-protein] synthase I: fabB; 3-oxoacyl-[acyl-carrier-protein] synthase II: N2A41_11875.
  (3R)-3-Hydroxydecanoyl-[acyl-carrier protein] => trans-Dec-2-enoyl-[acp]. (3R)-3-Hydroxydecanoyl-[acyl-carrier protein] <=> trans-Dec-2-enoyl-[acp] + H2O (R04535, EC 4.2.1.59). Catalysed by 3-hydroxyacyl-[acyl-carrier protein] dehydratase / trans-2-decenoyl-[acyl-carrier protein] isomerase: fabA.
  trans-Dec-2-enoyl-[acp] => Decanoyl-[acp]. Decanoyl-[acp] + NAD+ <=> trans-Dec-2-enoyl-[acp] + NADH + H+ (R04961, EC 1.3.1.9). Catalysed by enoyl-[acyl-carrier protein] reductase I: fabI.
  trans-Dec-2-enoyl-[acp] => Decanoyl-[acp]. Decanoyl-[acp] + NADP+ <=> trans-Dec-2-enoyl-[acp] + NADPH + H+ (R04962, EC 1.3.1.10). Catalysed by enoyl-[acyl-carrier protein] reductase I: fabI.
  Decanoyl-[acp] + Malonyl-[acyl-carrier protein] => 3-Oxododecanoyl-[acp]. Decanoyl-[acp] + Malonyl-[acyl-carrier protein] <=> 3-Oxododecanoyl-[acp] + CO2 + Acyl-carrier protein (R04963, EC 2.3.1.179, 2.3.1.41). Catalysed by 3-oxoacyl-[acyl-carrier-protein] synthase I: fabB; 3-oxoacyl-[acyl-carrier-protein] synthase II: N2A41_11875.
  (3R)-3-Hydroxydodecanoyl-[acyl-carrier protein] => trans-Dodec-2-enoyl-[acp]. (3R)-3-Hydroxydodecanoyl-[acyl-carrier protein] <=> trans-Dodec-2-enoyl-[acp] + H2O (R04965, EC 4.2.1.59). Catalysed by 3-hydroxyacyl-[acyl-carrier protein] dehydratase / trans-2-decenoyl-[acyl-carrier protein] isomerase: fabA.
  trans-Dodec-2-enoyl-[acp] => Dodecanoyl-[acyl-carrier protein]. Dodecanoyl-[acyl-carrier protein] + NAD+ <=> trans-Dodec-2-enoyl-[acp] + NADH + H+ (R04724, EC 1.3.1.9). Catalysed by enoyl-[acyl-carrier protein] reductase I: fabI.
  trans-Dodec-2-enoyl-[acp] => Dodecanoyl-[acyl-carrier protein]. Dodecanoyl-[acyl-carrier protein] + NADP+ <=> trans-Dodec-2-enoyl-[acp] + NADPH + H+ (R04725, EC 1.3.1.10). Catalysed by enoyl-[acyl-carrier protein] reductase I: fabI.
  Dodecanoyl-[acyl-carrier protein] + Malonyl-[acyl-carrier protein] => 3-Oxotetradecanoyl-[acp]. Dodecanoyl-[acyl-carrier protein] + Malonyl-[acyl-carrier protein] <=> 3-Oxotetradecanoyl-[acp] + CO2 + Acyl-carrier protein (R04726, EC 2.3.1.179, 2.3.1.41). Catalysed by 3-oxoacyl-[acyl-carrier-protein] synthase I: fabB; 3-oxoacyl-[acyl-carrier-protein] synthase II: N2A41_11875.
  (3R)-3-Hydroxytetradecanoyl-[acyl-carrier protein] => trans-Tetradec-2-enoyl-[acp]. (3R)-3-Hydroxytetradecanoyl-[acyl-carrier protein] <=> trans-Tetradec-2-enoyl-[acp] + H2O (R04568, EC 4.2.1.59). Catalysed by 3-hydroxyacyl-[acyl-carrier protein] dehydratase / trans-2-decenoyl-[acyl-carrier protein] isomerase: fabA.
  trans-Tetradec-2-enoyl-[acp] => Tetradecanoyl-[acp]. Tetradecanoyl-[acp] + NAD+ <=> trans-Tetradec-2-enoyl-[acp] + NADH + H+ (R04966, EC 1.3.1.9). Catalysed by enoyl-[acyl-carrier protein] reductase I: fabI.
  trans-Tetradec-2-enoyl-[acp] => Tetradecanoyl-[acp]. Tetradecanoyl-[acp] + NADP+ <=> trans-Tetradec-2-enoyl-[acp] + NADPH + H+ (R04967, EC 1.3.1.10). Catalysed by enoyl-[acyl-carrier protein] reductase I: fabI.
  Tetradecanoyl-[acp] + Malonyl-[acyl-carrier protein] => 3-Oxohexadecanoyl-[acp]. Tetradecanoyl-[acp] + Malonyl-[acyl-carrier protein] <=> 3-Oxohexadecanoyl-[acp] + CO2 + Acyl-carrier protein (R04968, EC 2.3.1.179, 2.3.1.41). Catalysed by 3-oxoacyl-[acyl-carrier-protein] synthase I: fabB; 3-oxoacyl-[acyl-carrier-protein] synthase II: N2A41_11875.
  (3R)-3-Hydroxypalmitoyl-[acyl-carrier protein] => trans-Hexadec-2-enoyl-[acp]. (3R)-3-Hydroxypalmitoyl-[acyl-carrier protein] <=> trans-Hexadec-2-enoyl-[acp] + H2O (R04544, EC 4.2.1.59). Catalysed by 3-hydroxyacyl-[acyl-carrier protein] dehydratase / trans-2-decenoyl-[acyl-carrier protein] isomerase: fabA.
  trans-Hexadec-2-enoyl-[acp] => Hexadecanoyl-[acp]. Hexadecanoyl-[acp] + NAD+ <=> trans-Hexadec-2-enoyl-[acp] + NADH + H+ (R04969, EC 1.3.1.9). Catalysed by enoyl-[acyl-carrier protein] reductase I: fabI.
  trans-Hexadec-2-enoyl-[acp] => Hexadecanoyl-[acp]. Hexadecanoyl-[acp] + NADP+ <=> trans-Hexadec-2-enoyl-[acp] + NADPH + H+ (R04970, EC 1.3.1.10). Catalysed by enoyl-[acyl-carrier protein] reductase I: fabI.
  Acetyl-CoA => Malonyl-CoA. ATP + Acetyl-CoA + HCO3- <=> ADP + Orthophosphate + Malonyl-CoA (R00742, EC 6.4.1.2). Catalysed by acetyl-CoA carboxylase carboxyl transferase subunit beta: accD (N2A41_22340).
  Hexadecanoyl-[acp] => 3-Oxostearoyl-[acp]. Hexadecanoyl-[acp] + Malonyl-[acyl-carrier protein] <=> 3-Oxostearoyl-[acp] + Acyl-carrier protein + CO2 (R07762, EC 2.3.1.179, 2.3.1.41). Catalysed by 3-oxoacyl-[acyl-carrier-protein] synthase I: fabB; 3-oxoacyl-[acyl-carrier-protein] synthase II: N2A41_11875.
  (2E)-Octadecenoyl-[acp] => Octadecanoyl-[acyl-carrier protein]. (2E)-Octadecenoyl-[acp] + NADH + H+ <=> Octadecanoyl-[acyl-carrier protein] + NAD+ (R07765, EC 1.3.1.9). Catalysed by enoyl-[acyl-carrier protein] reductase I: fabI.

The pathway described above: Fatty acid metabolism - Rhizobium sp. SRDI969
KEGG pathway rhis01212
Class: Pathway map
